# De Novo Triacylglycerol Biosynthesis TG(15:0/18:1(9Z)/22:5(7Z,10Z,13Z,16Z,19Z)) (SMP0017198, PW018073)

Organism: Homo sapiens
Category: Metabolite Pathway / Metabolic

## Description
A triglyceride (TG, triacylglycerol, TAG, or triacylglyceride) is an ester derived from glycerol and three fatty acids. Triglycerides are the main constituents of body fat in humans and other animals, as well as vegetable fat. They are also present in the blood to enable the bidirectional transference of adipose fat and blood glucose from the liver, and are a major component of human skin oils. (Wikipedia) De novo biosynthesis of triglycerides is also known as the phosphatidic acid pathway, and it is mainly associated with the liver and adipose tissue. All membrane-localized enzymes are coloured dark green in the image. First, dihydroxyacetone phosphate (or glycerone phosphate) from glycolysis is used by the cytosolic enzyme glycerol-3-phosphate dehydrogenase [NAD(+)] to synthesize sn-glycerol 3-phosphate. Second, the mitochondrial outer membrane enzyme glycerol-3-phosphate acyltransferase esterifies an acyl-group to the sn-1 position of sn-glycerol 3-phosphate to form 1-acyl-sn-glycerol 3-phosphate (lysophosphatidic acid or LPA). The next three steps are localized to the endoplasmic reticulum membrane. The enzyme 1-acyl-sn-glycerol-3-phosphate acyltransferase converts LPA into phosphatidic acid (1,2-diacyl-sn-glycerol 3-phosphate) by esterifying an acyl-group to the sn-2 position of the glycerol backbone. Next, magnesium-dependent phosphatidate phosphatase catalyzes the conversion of phosphatidic acid into diacylglycerol. Last, the enzyme diacylglycerol O-acyltransferase synthesizes triacylglycerol from diacylglycerol and a fatty acyl-CoA.

## Proteins
Glycerol-3-phosphate acyltransferase 1, mitochondrial (GPAM, Q9HCL2); Glycerol-3-phosphate dehydrogenase [NAD(+)], cytoplasmic (GPD1, P21695); 1-acyl-sn-glycerol-3-phosphate acyltransferase alpha (AGPAT1, Q99943); Diacylglycerol O-acyltransferase 1 (DGAT1, O75907); Phosphatidate phosphatase LPIN1 (LPIN1, Q14693)

## Metabolites
Clupanodonoyl-CoA; Coenzyme A; DG(15:0/18:1(9Z)/0:0); Dihydroxyacetone phosphate; Glycerol 3-phosphate; Hydrogen Ion; LPA(15:0/0:0); NAD; NADH; Oleoyl-CoA; PA(15:0/18:1(9Z)); Pentadecanoyl-CoA; Phosphate; TG(15:0/18:1(9Z)/22:5(7Z,10Z,13Z,16Z,19Z)); Water

## Steps
1. NADH + Dihydroxyacetone phosphate + Hydrogen Ion => NAD + Glycerol 3-phosphate; catalysed by Glycerol-3-phosphate dehydrogenase [NAD(+)], cytoplasmic (GPD1)
2. Pentadecanoyl-CoA + Glycerol 3-phosphate => Coenzyme A + LPA(15:0/0:0); catalysed by Glycerol-3-phosphate acyltransferase 1, mitochondrial (GPAM)
3. Oleoyl-CoA + LPA(15:0/0:0) => Coenzyme A + PA(15:0/18:1(9Z)); catalysed by 1-acyl-sn-glycerol-3-phosphate acyltransferase alpha (AGPAT1)
4. Water + PA(15:0/18:1(9Z)) => DG(15:0/18:1(9Z)/0:0) + Phosphate; catalysed by Phosphatidate phosphatase LPIN1 (LPIN1)
5. DG(15:0/18:1(9Z)/0:0) + Clupanodonoyl-CoA => Coenzyme A + TG(15:0/18:1(9Z)/22:5(7Z,10Z,13Z,16Z,19Z)); catalysed by Diacylglycerol O-acyltransferase 1 (DGAT1)

## Linked pathways
Glycolysis via Dihydroxyacetone phosphate

## References
PMID 18238778, PMID 21873652, PMID 16214399, PMID 8944226, PMID 24549054, PMID 7772607, PMID 14702039, PMID 17974005